AGORA2 Salmonella enterica subsp enterica serovar Enteritidis str SE15 1: Methane metabolism
Organism: Salmonella enterica subsp enterica serovar Enteritidis str SE15 1
5 reactions and 5 genes.

reaction | equation | compartment | EC | gene rule | PMID
6-phospho-3-hexuloisomerase | D-arabino-6-Phospho-hex-3-ulose <-> D-Fructose 6-phosphate | cytosol | 5.3.1.27 | SEEE151_RS41395 or WP_001149563.1 | -
alpha,beta-Dihydroxyethyl-TPP:formaldehyde glycolaldehydetransferase | alpha,beta-Dihydroxyethyl-ThDP + formaldehyde <-> glycerone + proton + Thiamine diphosphate | cytosol | - | WP_000006777.1 | -
D-Xylulose-5-phosphate:formaldehyde glycolaldehydetransferase | formaldehyde + D-xylulose 5-phosphate(2-) <-> glycerone + Glyceraldehyde 3-phosphate | cytosol | - | WP_000006777.1 | -
formaldehyde dehydrogenase | hydroxymethylglutathione + Nicotinamide adenine dinucleotide <-> S-formylglutathionate(1-) + proton + Nicotinamide adenine dinucleotide - reduced | cytosol | 1.1.1, 1.1.1.284 | SEEE151_RS24660 | -
S-(hydroxymethyl)glutathione:NADP+ oxidoreductase | S-(hydroxymethyl)glutathione(1-) + Nicotinamide adenine dinucleotide phosphate <-> S-formylglutathionate(1-) + proton + Nicotinamide adenine dinucleotide phosphate - reduced | cytosol | 1.1.1.284 | WP_000646124.1 or SEEE151_RS24660 | -

Genes: SEEE151_RS41395, WP_001149563.1, WP_000006777.1, SEEE151_RS24660, WP_000646124.1